Pyrimidine metabolism in Streptococcus mutans OMZ175
Subsystem of 857099.9 (emmamglass/PATHGENN), a genome-scale metabolic model of Streptococcus mutans OMZ175. It holds 57 reactions and 48 genes.
The model file names no subsystems; reactions are grouped by the subsystem or pathway that their identifiers have in BiGG, VMH, KEGG or MetaCyc, so a group may be only a fragment of its pathway.
Identifiers like smu:SMU_97 are KEGG genes, often of other species, which seem to stand in for this genome's matching genes.

reaction | equation | compartment | EC | gene rule | PMID
rxn33242_c: CTP synthase | UTP + H2O + ATP + L-Glutamine → ADP + Phosphate + L-Glutamate + CTP + 2 H+ | cytosol | 6.3.4.2 | smu:SMU_97 | -
rxn32058_c: Utp:Ammonia Ligase (Adp-Forming) | ATP + NH3 + UTP → ADP + Phosphate + CTP + 2 H+ | cytosol | 6.3.4.2 | smu:SMU_97 | -
rxn31917_c: Dcmp Aminohydrolase | dCMP + H2O + H+ ⇌ NH3 + dUMP | cytosol | 3.5.4.12 | smu:SMU_1849 | -
rxn32556_c: 5,10-Methylenetetrahydrofolate:dUMP C-methyltransferase | 5-10-Methylenetetrahydrofolate + dUMP → dTMP + Dihydrofolate | cytosol | 2.1.1.45 | smc:SmuNN2025_1083 | -
rxn29955_c: 5'-nucleotidase (dTMP) | H2O + dTMP → Thymidine + Phosphate | cytosol | 3.1.3.35, 3.1.3.5 | paee:R70331_06225 or stf:Ssal_01083 or llm:llmg_0192 or bih:BIP78_1623 | -
rxn01143_c: ATP:thymidine 5'-phosphotransferase | Thymidine + ATP ⇌ dTMP + ADP + H+ | cytosol | 2.7.1.21 | smua:SMUFR_0949 | -
rxn33672_c: Thymidylate Kinase | ATP + H+ + dTMP ⇌ ADP + dTDP | cytosol | 2.7.4.12, 2.7.4.13, 2.7.4.9 | smu:SMU_1663 | -
rxn01515_c: dTTP:cytidine 5'-phosphotransferase | TTP + Cytidine ⇌ CMP + H+ + dTDP | cytosol | 2.7.1.48 | smu:SMU_1386 | -
rxn01516_c: dTTP:uridine 5'-phosphotransferase | Uridine + TTP ⇌ H+ + UMP + dTDP | cytosol | 2.7.1.48 | smu:SMU_1386 | -
rxn31059_c: Rxnqt-4150 | H2O + UMP → Phosphate + Uridine | cytosol | 3.1.3.5 | paee:R70331_06225 or stf:Ssal_01083 or llm:llmg_0192 or bih:BIP78_1623 | -
rxn01366_c: Uridine:Phosphate Alpha-D-Ribosyltransferase | Uridine + Phosphate ⇌ Uracil + Ribose 1-phosphate | cytosol | 2.4.2.2, 2.4.2.3 | spoa:EQM13_03920 or smut:SMUGS5_04985 | -
rxn29942_c: UMP diphosphorylase | Uracil + PRPP → UMP + PPi + H+ | cytosol | 2.4.2.9 | smu:SMU_1673 or smu:SMU_856 | -
rxn32095_c: Ump Kinase | ATP + H+ + UMP ⇌ ADP + UDP | cytosol | 2.7.4.14, 2.7.4.22, 2.7.4.4 | smu:SMU_696 or smj:SMULJ23_0506 | -
rxn00715_c: ITP:uridine 5'-phosphotransferase | ITP + Uridine ⇌ H+ + IDP + UMP | cytosol | 2.7.1.48 | smu:SMU_1386 | -
rxn00707_c: ITP:cytidine 5'-phosphotransferase | ITP + Cytidine ⇌ CMP + H+ + IDP | cytosol | 2.7.1.48 | smu:SMU_1386 | -
rxn01679_c: dUTP:uridine 5'-phosphotransferase | Uridine + dUTP ⇌ H+ + UMP + dUDP | cytosol | 2.7.1.48 | smu:SMU_1386 | -
rxn01370_c: dGTP:uridine 5'-phosphotransferase | dGTP + Uridine ⇌ H+ + UMP + dGDP | cytosol | 2.7.1.48 | smu:SMU_1386 | -
rxn38833_c: GTP:uridine 5'-phosphotransferase | GTP + Uridine ⇌ GDP + H+ + UMP | cytosol | 2.7.1.48 | smu:SMU_1386 | -
rxn00712_c: UTP:uridine 5'-phosphotransferase | UTP + Uridine ⇌ UDP + H+ + UMP | cytosol | 2.7.1.48 | smu:SMU_1386 | -
rxn01674_c: dCTP:uridine 5'-phosphotransferase | Uridine + dCTP ⇌ H+ + UMP + dCDP | cytosol | 2.7.1.48 | smu:SMU_1386 | -
rxn38831_c: ATP:uridine 5'-phosphotransferase | ATP + Uridine ⇌ ADP + H+ + UMP | cytosol | 2.7.1.48 | smu:SMU_1386 | -
rxn01129_c: dATP:uridine 5'-phosphotransferase | dATP + Uridine ⇌ H+ + UMP + dADP | cytosol | 2.7.1.48 | smu:SMU_1386 | -
rxn01128_c: dATP:cytidine 5'-phosphotransferase | dATP + Cytidine ⇌ CMP + H+ + dADP | cytosol | 2.7.1.48 | smu:SMU_1386 | -
rxn30430_c: 2'-Deoxycytidine diphosphate:oxidized-thioredoxin 2'-oxidoreductase | CDP + trdrd ⇌ dCDP + H2O + trdox | cytosol | 1.17.4.1 | abi:Aboo_1160 or smc:SmuNN2025_1323 or smut:SMUGS5_02940 or jpo:G7058_09485 | -
rxn28376_c: Cytidylate Kinase | ATP + H+ + dCMP ⇌ ADP + dCDP | cytosol | 2.7.4.14, 2.7.4.25 | smu:SMU_696 | -
rxn01705_c: dCTP:cytidine 5'-phosphotransferase | dCTP + Cytidine ⇌ CMP + H+ + dCDP | cytosol | 2.7.1.48 | smu:SMU_1386 | -
rxn32758_c: Thioredoxin Reductase (Nadph) | trdox + NADPH + H+ ⇌ trdrd + NADP | cytosol | 1.6.4.5, 1.8.1.9 | hcv:FTV88_2844 or cln:UPTC3659_1133 or ran:Riean_0106 or lfs:HFV01_06515 or smj:SMULJ23_1524 or bprc:D521_1445 or taci:TDSAC_0959 | -
rxn30431_c: 2'-Deoxyuridine 5'-diphosphate:oxidized-thioredoxin | UDP + trdrd ⇌ dUDP + H2O + trdox | cytosol | 1.17.4.1 | abi:Aboo_1160 or smc:SmuNN2025_1323 or smut:SMUGS5_02940 or jpo:G7058_09485 | -
rxn30447_c: ATP:dUMP phosphotransferase | ATP + H+ + dUMP ⇌ ADP + dUDP | cytosol | 2.7.4.4, 2.7.4.9 | smu:SMU_1663 | -
rxn01706_c: dUTP:cytidine 5'-phosphotransferase | dUTP + Cytidine ⇌ CMP + H+ + dUDP | cytosol | 2.7.1.48 | smu:SMU_1386 | -
rxn01510_c: dGTP:cytidine 5'-phosphotransferase | dGTP + Cytidine ⇌ CMP + H+ + dGDP | cytosol | 2.7.1.48 | smu:SMU_1386 | -
rxn01799_c: deoxyuridine:orthophosphate 2-deoxy-D-ribosyltransferase | Deoxyuridine + Phosphate ⇌ deoxyribose-1-phosphate + Uracil | cytosol | 2.4.2.1, 2.4.2.23, 2.4.2.3 | spoa:EQM13_03920 or smu:SMU_1227 or smut:SMUGS5_04985 or smc:SmuNN2025_0824 | -
rxn01146_c: Thymidine:Phosphate Deoxy-Alpha-D-Ribosyltransferase | Phosphate + Thymidine ⇌ Thymine + deoxyribose-1-phosphate | cytosol | 2.4.2.2, 2.4.2.4 | smut:SMUGS5_04985 | -
rxn01648_c: Cytidine:orthophosphate alpha-D-ribosyltransferase | Cytosine + Ribose 1-phosphate → Phosphate + Cytidine | cytosol | 2.4.2.2 | smut:SMUGS5_04985 | -
rxn33463_c: Cytidine Deaminase | H2O + H+ + Cytidine ⇌ NH3 + Uridine | cytosol | 3.5.4.5 | sagp:V193_04415 or smu:SMU_1122 | -
rxn00368_c: UTP:cytidine 5'-phosphotransferase | UTP + Cytidine ⇌ UDP + CMP + H+ | cytosol | 2.7.1.48 | smu:SMU_1386 | -
rxn00365_c: ATP:cytidine 5'-phosphotransferase | ATP + Cytidine ⇌ ADP + CMP + H+ | cytosol | 2.7.1.-, 2.7.1.213, 2.7.1.48 | smu:SMU_1386 | -
rxn00369_c: GTP:cytidine 5'-phosphotransferase | GTP + Cytidine ⇌ GDP + CMP + H+ | cytosol | 2.7.1.-, 2.7.1.48 | smu:SMU_1386 | -
rxn29956_c: 5'-Nucleotidase (Dump) | H2O + dUMP → Phosphate + Deoxyuridine | cytosol | 3.1.3.5 | paee:R70331_06225 or stf:Ssal_01083 or llm:llmg_0192 or bih:BIP78_1623 | -
rxn01800_c: Deoxycytidine aminohydrolase | H2O + H+ + Deoxycytidine ⇌ NH3 + Deoxyuridine | cytosol | 3.5.4.14, 3.5.4.5 | sagp:V193_04415 or smu:SMU_1122 | -
rxn01518_c: ATP:deoxyuridine 5'-phosphotransferase | ATP + Deoxyuridine ⇌ ADP + H+ + dUMP | cytosol | 2.7.1.21 | smua:SMUFR_0949 | -
rxn16149_c: 3-Hydroxypropionate:Nadp+ Oxidoreductase | Hydracrylic acid + NADP ⇌ 3-Oxopropanoate + NADPH + H+ | cytosol | 1.1.1.-, 1.1.1.298 | noj:EJ995_02070 or smc:SmuNN2025_0993 | -
rxn29952_c: 5'-Nucleotidase (Dcmp) | H2O + dCMP → Deoxycytidine + Phosphate | cytosol | 3.1.3.-, 3.1.3.5 | paee:R70331_06225 or stf:Ssal_01083 or llm:llmg_0192 or bih:BIP78_1623 | -
rxn32982_c: Cytidine-5'-Monophosphate Phosphohydrolase | H2O + CMP → Cytidine + Phosphate | cytosol | 3.1.3.5, 3.1.3.91 | paee:R70331_06225 or stf:Ssal_01083 or llm:llmg_0192 or bih:BIP78_1623 | -
rxn38060_c: CARBPSYN-RXN | H2O + 2 ATP + L-Glutamine + H2CO3 → 2 ADP + Phosphate + L-Glutamate + 2 H+ + Carbamoylphosphate | cytosol | 6.3.5.5 | haxi:HAALTHF_04080n or smut:SMUGS5_03820 or pmo:Pmob_1700 or smu:SMU_859 or bvu:BVU_4041 | -
rxn35448_c: ASPCARBTRANS-RXN | L-Aspartate + Carbamoylphosphate → N-Carbamoyl-L-aspartate + Phosphate + H+ | cytosol | 2.1.3.2 | smj:SMULJ23_1154 | -
rxn35449_c: Dihydroorotase | H+ + N-Carbamoyl-L-aspartate ⇌ H2O + S-Dihydroorotate | cytosol | 3.5.2.3 | smut:SMUGS5_05385 | -
rxn01361_c: (S)-Dihydroorotate:Nad+ Oxidoreductase | S-Dihydroorotate + NAD ⇌ Orotate + NADH + H+ | cytosol | 1.3.1.14, 1.3.3.2 | cow:Calow_1168 or smc:SmuNN2025_0830 | -
rxn38243_c: OPRT | PPi + H+ + Orotidylic acid ⇌ PRPP + Orotate | cytosol | 2.4.2.10 | smc:SmuNN2025_0832 | -
rxn38082_c: Dihydroorotate Dehydrogenase (Ambiguous) | O2 + S-Dihydroorotate → H2O2 + Orotate | cytosol | 1.3.3.1, 1.3.98.1 | smu:SMU_595 | -
rxn27766_c: Cytidylate Kinase | ATP + CMP + H+ ⇌ ADP + CDP | cytosol | 2.7.4.14, 2.7.4.25 | smu:SMU_696 | -
rxn38244_c: ODCase | Orotidylic acid + H+ → CO2 + UMP | cytosol | 4.1.1.23 | smu:SMU_1222 | -
rxn32257_c: Dutp Pyrophosphatase | dUTP + H2O → PPi + 2 H+ + dUMP | cytosol | 3.6.1.19, 3.6.1.23 | smc:SmuNN2025_1625 or smj:SMULJ23_0419 or ntr:B0W44_04475 | -
rxn19341_c: 2',3'-Cyclic UMP 3'-nucleotidohydrolase | 2',3'-Cyclic UMP + H2O ⇌ 3'-UMP + H+ | cytosol | 3.1.4.16 | stf:Ssal_01083 | -
rxn17767_c: 3'-nucleotidase (3'-UMP) | H2O + 3'-UMP → Phosphate + Uridine | cytosol | 3.1.3.6 | stf:Ssal_01083 | -
rxn19340_c: 2',3'-Cyclic CMP 3'-nucleotidohydrolase | 2',3'-Cyclic CMP + H2O ⇌ 3'-CMP + H+ | cytosol | 3.1.4.16 | stf:Ssal_01083 | -
rxn17766_c: 3'-nucleotidase (3'-cMP) | H2O + 3'-CMP → Phosphate + Cytidine | cytosol | 3.1.3.6 | stf:Ssal_01083 | -